Fatty Acid Degradation in an organism or community that the file does not name
Subsystem of Variovorax_CF313_pacbio.gbk_genome_proteins_newids (pranjan77/syncom_tests), a genome-scale metabolic model of an organism or community that the file does not name. It holds 5 reactions and 4 genes.
The model file names no subsystems; reactions are grouped by the subsystem or pathway that their identifiers have in BiGG, VMH, KEGG or MetaCyc, so a group may be only a fragment of its pathway.

- H+ + Trans-Hex-2-enoyl-CoA + NADH <=> Hexanoyl-CoA (n-C6:0CoA) + NAD+ in the cytosol. Acyl-CoA dehydrogenase (hexanoyl-CoA) (EC 1.3.1.44), encoded by Variovorax_CF313_pacbio_PROKKA_00320 or Variovorax_CF313_pacbio_PROKKA_04657.
- NAD+ + Octanoyl-CoA (n-C8:0CoA) <=> H+ + NADH + Trans-Oct-2-enoyl-CoA in the cytosol. Acyl-CoA dehydrogenase (octanoyl-CoA) (EC 1.3.99.3), encoded by Variovorax_CF313_pacbio_PROKKA_00320 or Variovorax_CF313_pacbio_PROKKA_04657.
- NAD+ + Tetradecanoyl-CoA (n-C14:0CoA) <=> H+ + NADH + Trans-Tetradec-2-enoyl-CoA in the cytosol. Acyl-CoA dehydrogenase (tetradecanoyl-CoA) (EC 1.3.99.3), encoded by Variovorax_CF313_pacbio_PROKKA_00320 or Variovorax_CF313_pacbio_PROKKA_04657.
- (S)-3-Hydroxybutanoyl-CoA <=> (R)-3-Hydroxybutyryl-CoA in the cytosol. 3 hydroxyacyl CoA dehydratase  3 hydroxybutanoyl CoA, no gene assigned.
- (S)-3-Hydroxybutanoyl-CoA + 4 H+ => Crotonyl-CoA + H2O in the cytosol. HBCH, encoded by Variovorax_CF313_pacbio_PROKKA_02755 or Variovorax_CF313_pacbio_PROKKA_05283.